AGORA 1.03 Bacteroides cellulosilyticus DSM 14838: Purine synthesis
Organism: Bacteroides cellulosilyticus DSM 14838
12 reactions and 12 genes.

1. adenylsuccinate lyase (ADSL1r), EC 4.3.2.2
   N6-(1,2-Dicarboxyethyl)-AMP <-> AMP + Fumarate  (cytosol)
   Genes: 537012.5.peg.897

2. adenylosuccinate lyase (ADSL2r), EC 4.3.2.2
   (S)-2-[5-Amino-1-(5-phospho-D-ribosyl)imidazole-4-carboxamido]succinate <-> 5-Amino-1-(5-Phospho-D-ribosyl)imidazole-4-carboxamide + Fumarate  (cytosol)
   Genes: 537012.5.peg.897

3. Phosphoribosylaminoimidazolecarboxamide Formyltransferase (AICART), EC 2.1.2.3
   10-Formyltetrahydrofolate + 5-Amino-1-(5-Phospho-D-ribosyl)imidazole-4-carboxamide <-> 5-Formamido-1-(5-phospho-D-ribosyl)imidazole-4-carboxamide + 5,6,7,8-Tetrahydrofolate  (cytosol)
   Genes: 537012.5.peg.116 or 537012.5.peg.2682

4. IMP Cyclohydrolase (IMPC), EC 2.1.2.3, 3.5.4.10
   H2O + IMP <-> 5-Formamido-1-(5-phospho-D-ribosyl)imidazole-4-carboxamide  (cytosol)
   Genes: 537012.5.peg.116

5. Glutamine Phosphoribosyldiphosphate Amidotransferase (GLUPRT), EC 2.4.2.14
   L-glutamine + H2O + 5-Phospho-alpha-D-ribose 1-diphosphate -> L-glutamate(1-) + Diphosphate + 5-Phospho-beta-D-ribosylamine  (cytosol)
   Genes: 537012.5.peg.3156 or 537012.5.peg.3627

6. phosphoribosylglycinamide synthetase (PRAGS)
   ATP + Glycine + 5-Phospho-beta-D-ribosylamine -> ADP + N1-(5-Phospho-D-ribosyl)glycinamide + H+ + phosphate  (cytosol)
   Genes: 537012.5.peg.1869

7. phosphoribosylglycinamide formyltransferase, irreversible (GARFTi)
   10-Formyltetrahydrofolate + N1-(5-Phospho-D-ribosyl)glycinamide -> N2-Formyl-N1-(5-phospho-D-ribosyl)glycinamide + H+ + 5,6,7,8-Tetrahydrofolate  (cytosol)
   Genes: 537012.5.peg.1322 or 537012.5.peg.4130

8. Phosphoribosylformylglycinamidine Synthase (PRFGS), EC 6.3.5.3
   ATP + N2-Formyl-N1-(5-phospho-D-ribosyl)glycinamide + L-glutamine + H2O -> ADP + 2-(Formamido)-N1-(5-phospho-D-ribosyl)acetamidine + L-glutamate(1-) + H+ + phosphate  (cytosol)
   Genes: 537012.5.peg.4764

9. phosphoribosylaminoimidazole synthase (PRAIS), EC 6.3.3.1
   ATP + 2-(Formamido)-N1-(5-phospho-D-ribosyl)acetamidine -> ADP + 5-amino-1-(5-phospho-D-ribosyl)imidazole + 2 H+ + phosphate  (cytosol)
   Genes: 537012.5.peg.2874

10. Phosphoribosylaminoimidazole carboxylase (AIRC4)
   5-amino-1-(5-phospho-D-ribosyl)imidazole + ATP + Bicarbonate -> 5-amino-1-(5-phospho-D-ribosyl)imidazole-4-carboxylate + ADP + H+ + phosphate  (cytosol)
   Genes: 537012.5.peg.2201

11. phosphoribosylaminoimidazolesuccinocarboxamide synthase (PRASCSi), EC 6.3.2.6
   5-amino-1-(5-phospho-D-ribosyl)imidazole-4-carboxylate + L-aspartate(1-) + ATP -> (S)-2-[5-Amino-1-(5-phospho-D-ribosyl)imidazole-4-carboxamido]succinate + ADP + H+ + phosphate  (cytosol)
   Genes: 537012.5.peg.2884

12. GAR transformylase-T (GART), EC 2.1.2, 2.1.2.-
   ATP + Formate + N1-(5-Phospho-D-ribosyl)glycinamide -> ADP + N2-Formyl-N1-(5-phospho-D-ribosyl)glycinamide + H+ + phosphate  (cytosol)
   Genes: 537012.5.peg.4130

Genes: 537012.5.peg.897, 537012.5.peg.116, 537012.5.peg.2682, 537012.5.peg.2201, 537012.5.peg.1322, 537012.5.peg.4130, 537012.5.peg.3156, 537012.5.peg.3627, 537012.5.peg.1869, 537012.5.peg.2874, 537012.5.peg.2884, 537012.5.peg.4764